mut-medium (babakml/FBA_perturbation): Purine synthesis
Organism: an organism or community that the file does not name
3 reactions and 5 genes.
The model file names no subsystems; reactions are grouped by the subsystem or pathway that their identifiers have in BiGG, VMH, KEGG or MetaCyc, so a group may be only a fragment of its pathway.

- CO2 + 5-amino-1-(5-phospho-D-ribosyl)imidazole => H+ + 5-amino-1-(5-phospho-D-ribosyl)imidazole-4-carboxylate in the cytosol. phosphoribosylaminoimidazole carboxylase (EC 4.1.1.21), encoded by EF1787 or EF1786 or EF2362.
- 5-amino-1-(5-phospho-D-ribosyl)imidazole-4-carboxylate + L-Aspartate + ATP <=> (S)-2-[5-Amino-1-(5-phospho-D-ribosyl)imidazole-4-carboxamido]succinate + Phosphate + ADP + H+ in the cytosol. phosphoribosylaminoimidazolesuccinocarboxamide synthase (EC 6.3.2.6), encoded by EF1785.
- 5-Phospho-beta-D-ribosylamine + Glycine + ATP => Phosphate + N1-(5-Phospho-D-ribosyl)glycinamide + ADP + H+ in the cytosol. phosphoribosylglycinamide synthetase (EC 6.3.4.13), encoded by EF1777.

Genes: EF1787, EF1786, EF2362, EF1777, EF1785